A KEGG organism pathway
Organism: Paraperibacillus marinus (Prokaryotes > Bacteria > Bacilli > Paraperibacillus)
Genes are placed on KEGG's reference pathway by orthology. The organism may not use every step.
Only part of this genome's gene assignments is listed here.

Reaction sequence 1 (genes listed for only part of it):
1) Pyruvate => (S)-2-Acetolactate. (S)-2-Acetolactate + CO2 <=> 2 Pyruvate (R00226, EC 2.2.1.6). Catalysed by acetolactate synthase I/III small subunit: ilvN (V1498_05485).
2) (S)-2-Acetolactate <=> 3-Hydroxy-3-methyl-2-oxobutanoic acid (R05071, EC 1.1.1.86). Catalysed by ketol-acid reductoisomerase: ilvC (V1498_05490).
3) 3-Hydroxy-3-methyl-2-oxobutanoic acid => (R)-2,3-Dihydroxy-3-methylbutanoate. (R)-2,3-Dihydroxy-3-methylbutanoate + NADP+ <=> 3-Hydroxy-3-methyl-2-oxobutanoic acid + NADPH + H+ (R04440, EC 1.1.1.86). Catalysed by ketol-acid reductoisomerase: ilvC.
* Alternative to steps 2-3: (S)-2-Acetolactate => (R)-2,3-Dihydroxy-3-methylbutanoate. (R)-2,3-Dihydroxy-3-methylbutanoate + NADP+ <=> (S)-2-Acetolactate + NADPH + H+ (R04439, EC 1.1.1.86). Catalysed by ketol-acid reductoisomerase: ilvC.
4) (R)-2,3-Dihydroxy-3-methylbutanoate => 3-Methyl-2-oxobutanoic acid. (R)-2,3-Dihydroxy-3-methylbutanoate <=> 3-Methyl-2-oxobutanoic acid + H2O (R04441, EC 4.2.1.9). Catalysed by dihydroxy-acid dehydratase: ilvD (V1498_08420).
5) 3-Methyl-2-oxobutanoic acid <=> L-Valine. Reaction R01214.
6) New starting compound: 2-Oxobutanoate => (S)-2-Aceto-2-hydroxybutanoate. Pyruvate + 2-Oxobutanoate <=> (S)-2-Aceto-2-hydroxybutanoate + CO2 (R08648, EC 2.2.1.6). Catalysed by acetolactate synthase I/III small subunit: ilvN.
7) (S)-2-Aceto-2-hydroxybutanoate <=> (R)-3-Hydroxy-3-methyl-2-oxopentanoate (R05069, EC 1.1.1.86). Catalysed by ketol-acid reductoisomerase: ilvC.
8) (R)-3-Hydroxy-3-methyl-2-oxopentanoate => (R)-2,3-Dihydroxy-3-methylpentanoate. (R)-2,3-Dihydroxy-3-methylpentanoate + NADP+ <=> (R)-3-Hydroxy-3-methyl-2-oxopentanoate + NADPH + H+ (R05068, EC 1.1.1.86). Catalysed by ketol-acid reductoisomerase: ilvC.
9) (R)-2,3-Dihydroxy-3-methylpentanoate => (S)-3-Methyl-2-oxopentanoic acid. (R)-2,3-Dihydroxy-3-methylpentanoate <=> (S)-3-Methyl-2-oxopentanoic acid + H2O (R05070, EC 4.2.1.9). Catalysed by dihydroxy-acid dehydratase: ilvD.
10) (S)-3-Methyl-2-oxopentanoic acid <=> L-Isoleucine. Reaction R02199.

Reaction sequence 2:
1) Oxaloacetate + Acetyl-CoA => Citrate. Citrate + CoA <=> Acetyl-CoA + H2O + Oxaloacetate (R00351, EC 2.3.3.5). Catalysed by 2-methylcitrate synthase: citZ (V1498_05160).
2) Citrate => Isocitrate. Citrate <=> cis-Aconitate + H2O (R01325, EC 4.2.1.3). Catalysed by aconitate hydratase A / 2-methylisocitrate dehydratase: acnA (V1498_11370). Then: Isocitrate <=> cis-Aconitate + H2O (R01900, EC 4.2.1.3). Catalysed by aconitate hydratase A / 2-methylisocitrate dehydratase: acnA. Alternatively: Citrate <=> Isocitrate (R01324, EC 4.2.1.3). Catalysed by aconitate hydratase A / 2-methylisocitrate dehydratase: acnA.
3) Isocitrate => 2-Oxoglutarate. Isocitrate + NADP+ <=> Oxalosuccinate + NADPH + H+ (R01899, EC 1.1.1.42). Catalysed by isocitrate dehydrogenase: icd (V1498_05165). Then: Oxalosuccinate <=> 2-Oxoglutarate + CO2 (R00268, EC 1.1.1.42). Catalysed by isocitrate dehydrogenase: icd. Alternatively: Isocitrate + NADP+ <=> 2-Oxoglutarate + CO2 + NADPH + H+ (R00267, EC 1.1.1.42). Catalysed by isocitrate dehydrogenase: icd.

Reaction sequence 3:
1) 3-Methyl-2-oxobutanoic acid + Acetyl-CoA => alpha-Isopropylmalate. alpha-Isopropylmalate + CoA <=> Acetyl-CoA + 3-Methyl-2-oxobutanoic acid + H2O (R01213, EC 2.3.3.13). Catalysed by 2-isopropylmalate synthase: V1498_05495.
2) alpha-Isopropylmalate => (2R,3S)-3-Isopropylmalate. alpha-Isopropylmalate <=> 2-Isopropylmaleate + H2O (R03968, EC 4.2.1.33). Catalysed by 3-isopropylmalate/(R)-2-methylmalate dehydratase large subunit: leuC (V1498_05505); 3-isopropylmalate/(R)-2-methylmalate dehydratase small subunit: leuD (V1498_05510). Then: (2R,3S)-3-Isopropylmalate <=> 2-Isopropylmaleate + H2O (R04001, EC 4.2.1.33). Catalysed by 3-isopropylmalate/(R)-2-methylmalate dehydratase large subunit: leuC; 3-isopropylmalate/(R)-2-methylmalate dehydratase small subunit: leuD.
3) (2R,3S)-3-Isopropylmalate => 4-Methyl-2-oxopentanoate. (2R,3S)-3-Isopropylmalate + NAD+ <=> (2S)-2-Isopropyl-3-oxosuccinate + NADH + H+ (R04426, EC 1.1.1.85). Catalysed by 3-isopropylmalate dehydrogenase: leuB (V1498_05500). Then: 4-Methyl-2-oxopentanoate + CO2 <=> (2S)-2-Isopropyl-3-oxosuccinate (R01652). Non-enzymatic.

Reaction sequence 4 (genes listed for only part of it):
1) Pyruvate => (R)-2-Methylmalate. Reaction R07399.
2) (R)-2-Methylmalate => 2-Methylmaleate. (R)-2-Methylmalate <=> 2-Methylmaleate + H2O (R03896, EC 4.2.1.35). Catalysed by 3-isopropylmalate/(R)-2-methylmalate dehydratase large subunit: leuC; 3-isopropylmalate/(R)-2-methylmalate dehydratase small subunit: leuD.
3) 2-Methylmaleate => D-erythro-3-Methylmalate. 2-Methylmaleate + H2O <=> D-erythro-3-Methylmalate (R03898, EC 4.2.1.35). Catalysed by 3-isopropylmalate/(R)-2-methylmalate dehydratase large subunit: leuC; 3-isopropylmalate/(R)-2-methylmalate dehydratase small subunit: leuD.
4) D-erythro-3-Methylmalate => 2-Oxobutanoate. 2-Oxobutanoate + CO2 + NADH + H+ <=> D-erythro-3-Methylmalate + NAD+ (R00994, EC 1.1.1.85). Catalysed by 3-isopropylmalate dehydrogenase: leuB.

Further reactions:
* N-Acetyl-L-glutamate => N-Acetyl-L-glutamate 5-phosphate. ATP + N-Acetyl-L-glutamate <=> ADP + N-Acetyl-L-glutamate 5-phosphate (R02649, EC 2.7.2.8). Catalysed by acetylglutamate kinase: argB (V1498_16465).
* N-Acetyl-L-glutamate 5-phosphate => N-Acetyl-L-glutamate 5-semialdehyde. N-Acetyl-L-glutamate 5-semialdehyde + Orthophosphate + NADP+ <=> N-Acetyl-L-glutamate 5-phosphate + NADPH + H+ (R03443, EC 1.2.1.38). Catalysed by N-acetyl-gamma-glutamyl-phosphate reductase: argC (V1498_16475).
* 4-Phospho-L-aspartate => L-Aspartate 4-semialdehyde. L-Aspartate 4-semialdehyde + Orthophosphate + NADP+ <=> 4-Phospho-L-aspartate + NADPH + H+ (R02291, EC 1.2.1.11). Catalysed by aspartate-semialdehyde dehydrogenase: asd (V1498_14065).
* 2-Oxoglutarate => Succinyl-CoA. 2 Reduced ferredoxin + Succinyl-CoA + CO2 + 2 H+ <=> 2 Oxidized ferredoxin + 2-Oxoglutarate + CoA (R01197, EC 1.2.7.11, 1.2.7.3). Catalysed by 2-oxoglutarate/2-oxoacid ferredoxin oxidoreductase subunit alpha: V1498_13940.
* 2-Oxoglutarate => Succinyl-CoA. 2-Oxoglutarate + CoA + NAD+ <=> Succinyl-CoA + CO2 + NADH + H+ (R08549, EC 1.2.1.105). Catalysed by 2-oxoglutarate dehydrogenase E1 component: sucA (V1498_08760); 2-oxoglutarate dehydrogenase E2 component (dihydrolipoamide succinyltransferase): odhB (V1498_08765).
* 2-Oxoadipate => Glutaryl-CoA. 2-Oxoadipate + CoA + NAD+ <=> Glutaryl-CoA + CO2 + NADH + H+ (R01933, EC 1.2.1.-). Catalysed by 2-oxoglutarate dehydrogenase E2 component (dihydrolipoamide succinyltransferase): odhB.
* Pyruvate => Acetyl-CoA. Pyruvate + CoA + NAD+ <=> Acetyl-CoA + CO2 + NADH + H+ (R00209, EC 1.2.1.104). Catalysed by pyruvate dehydrogenase E1 component subunit alpha: pdhA (V1498_01865), pdhA (V1498_15165).
* Pyruvate => Acetyl-CoA. 2 Reduced ferredoxin + Acetyl-CoA + CO2 + 2 H+ <=> 2 Oxidized ferredoxin + Pyruvate + CoA (R01196, EC 1.2.7.11). Catalysed by 2-oxoglutarate/2-oxoacid ferredoxin oxidoreductase subunit alpha: V1498_13940.
* 3-Methyl-2-oxobutanoic acid => 2-Methylpropanoyl-CoA. 3-Methyl-2-oxobutanoic acid + CoA + NAD+ <=> 2-Methylpropanoyl-CoA + CO2 + NADH + H+ (R01210, EC 1.2.1.25). Catalysed by 2-oxoisovalerate dehydrogenase E1 component subunit alpha: V1498_07280.
* (S)-3-Methyl-2-oxopentanoic acid => (S)-2-Methylbutanoyl-CoA. (S)-3-Methyl-2-oxopentanoic acid + CoA + NAD+ <=> (S)-2-Methylbutanoyl-CoA + CO2 + NADH + H+ (R03171, EC 1.2.1.25). Catalysed by 2-oxoisovalerate dehydrogenase E1 component subunit alpha: V1498_07280.
* alpha-Isopropylmalate => (2R,3S)-3-Isopropylmalate. (2R,3S)-3-Isopropylmalate <=> alpha-Isopropylmalate (R10170, EC 4.2.1.33). Catalysed by 3-isopropylmalate/(R)-2-methylmalate dehydratase large subunit: leuC; 3-isopropylmalate/(R)-2-methylmalate dehydratase small subunit: leuD.
* (2R,3S)-3-Isopropylmalate => 4-Methyl-2-oxopentanoate. (2R,3S)-3-Isopropylmalate + NAD+ <=> 4-Methyl-2-oxopentanoate + CO2 + NADH + H+ (R10052, EC 1.1.1.85). Catalysed by 3-isopropylmalate dehydrogenase: leuB.
* 4-Methyl-2-oxopentanoate => 3-Methylbutanoyl-CoA. 4-Methyl-2-oxopentanoate + CoA + NAD+ <=> 3-Methylbutanoyl-CoA + CO2 + NADH + H+ (R01651, EC 1.2.1.25). Catalysed by 2-oxoisovalerate dehydrogenase E1 component subunit alpha: V1498_07280.
* 2-(2'-Methylthio)ethylmalic acid <=> 3-(2'-Methylthio)ethylmalic acid (R08620, EC 4.2.1.170). Catalysed by 3-isopropylmalate/(R)-2-methylmalate dehydratase large subunit: leuC.
* 2-(3'-Methylthio)propylmalic acid <=> 3-(3'-Methylthio)propylmalic acid (R08624, EC 4.2.1.170). Catalysed by 3-isopropylmalate/(R)-2-methylmalate dehydratase large subunit: leuC.
* 2-(4'-Methylthio)butylmalic acid <=> 3-(4'-Methylthio)butylmalic acid (R08628, EC 4.2.1.170). Catalysed by 3-isopropylmalate/(R)-2-methylmalate dehydratase large subunit: leuC.
* 2-(5'-Methylthio)pentylmalic acid <=> 3-(5'-Methylthio)pentylmalic acid (R08634, EC 4.2.1.170). Catalysed by 3-isopropylmalate/(R)-2-methylmalate dehydratase large subunit: leuC.
* 2-(6'-Methylthio)hexylmalic acid <=> 3-(6'-Methylthio)hexylmalic acid (R08641, EC 4.2.1.170). Catalysed by 3-isopropylmalate/(R)-2-methylmalate dehydratase large subunit: leuC.
* 2-(7'-Methylthio)heptylmalic acid <=> 3-(7'-Methylthio)heptylmalic acid (R08645, EC 4.2.1.170). Catalysed by 3-isopropylmalate/(R)-2-methylmalate dehydratase large subunit: leuC.

Name of this pathway: 2-Oxocarboxylic acid metabolism - Paraperibacillus marinus
KEGG pathway pmaf01210
Class: Pathway map

2-Oxocarboxylic acids, also called 2-oxo acids and alpha-keto acids, are the most elementary set of metabolites that includes pyruvate (2-oxopropanoate), 2-oxobutanoate, oxaloacetate (2-oxosuccinate) and 2-oxoglutarate. This diagram illustrates the architecture of chain extension and modification reaction modules for 2-oxocarboxylic acids. The chain extension module RM001 is a tricarboxylic pathway where acetyl-CoA derived carbon is used to extend the chain length by one. The chain modification modules RM002 (including RM032) and RM033, together with a reductive amination step (RC00006 or RC00036), generate basic and branched-chain amino acids, respectively. The modification module RM030 is used in the biosynthesis of glucosinolates, a class of plant secondary metabolites, for conversion to oxime followed by addition of thio-glucose moiety. Furthermore, the chain extension from 2-oxoadipate to 2-oxosuberate is followed by coenzyme B biosynthesis in methonogenic archaea.

Modules complete in this genome:
* Valine/isoleucine biosynthesis, pyruvate => valine / 2-oxobutanoate => isoleucine (M00019)
* Ornithine biosynthesis, glutamate => ornithine (M00028)
* Citrate cycle, first carbon oxidation, oxaloacetate => 2-oxoglutarate (M00010)
* Citrate cycle, second carbon oxidation, 2-oxoglutarate => oxaloacetate (M00011)
* Leucine biosynthesis, 2-oxoisovalerate => 2-oxoisocaproate (M00432)
